One subsystem of Path2Models BMID000000140812, a genome-scale metabolic model of Tsukamurella paurometabola (strain ATCC 8368 / DSM 20162 / JCM 10117 / NBRC 16120 / NCTC 13040): 15 reactions and 20 genes.
The model assigns no subsystems; reactions are grouped by the KEGG pathway of their KEGG reaction, so a group may be only a fragment of its pathway. Arrows are two-way because the pipeline did not curate directions.

1. 6-phospho-D-gluconate:NADP+ 2-oxidoreductase (decarboxylating), EC 1.1.1.-, 1.1.1.44
   CO(2) + D-ribulose 5-phosphate(2-) + NADPH <-> 6-phosphonatooxy-D-gluconate + NADP(+)  (intracellular)
   Genes: Tpau_0004 or Tpau_1596 or MetaCyc_GI2W_4_MONOMER or MetaCyc_GI2W_1614_MONOMER

2. D-glucose-6-phosphate:NADP+ 1-oxidoreductase, EC 1.1.1.49
   H(+) + 6-O-phosphono-D-glucono-1,5-lactone + NADPH <-> NADP(+) + beta-D-glucose 6-phosphate(2-)  (intracellular)
   Genes: Tpau_2524 or Tpau_4207 or MetaCyc_GI2W_2551_MONOMER or MetaCyc_GI2W_3804_MONOMER or MetaCyc_GI2W_2550_MONOMER or MetaCyc_GI2W_4254_MONOMER

3. Isocitrate:NADP+ oxidoreductase (decarboxylating), EC 1.1.1.42
   CO(2) + 2-oxoglutarate + NADPH <-> NADP(+) + isocitrate(3-)  (intracellular)
   Genes: Tpau_2261

4. glutathione:NADP+ oxidoreductase, EC 1.6.4.2, 1.8.1.7
   H(+) + glutathione disulfide(2-) + NADPH <-> NADP(+) + 2 glutathione  (intracellular)
   Genes: Tpau_1696

5. glutathione:hydrogen-peroxide oxidoreductase, EC 1.11.1.9
   hydrogen peroxide + 2 glutathione <-> glutathione disulfide(2-) + 2 H2O  (intracellular)
   Genes: Tpau_3617

6. glutathione gamma-glutamylaminopeptidase, EC 2.3.2.2, 3.4.11.4, 3.4.19.13
   H2O + glutathione <-> L-cysteinylglycine + L-glutamate  (intracellular)
   Genes: Tpau_2546

7. L-cysteinylglycine dipeptidase, EC 3.4.11.1, 3.4.11.2, 3.4.11.23, 3.4.13.-, 3.4.13.18, 3.4.13.3
   H2O + L-cysteinylglycine <-> glycine + L-cysteine zwitterion  (intracellular)
   Genes: Tpau_1398 or Tpau_1518 or MetaCyc_GI2W_1536_MONOMER

8. L-glutamate:L-cysteine gamma-ligase (ADP-forming), EC 6.3.2.2
   H(+) + L-gamma-glutamyl-L-cysteinate(1-) + ADP + phosphate <-> ATP + L-cysteine zwitterion + L-glutamate  (intracellular)
   Genes: MetaCyc_GI2W_3768_MONOMER

9. (5-Glutamyl)-peptide:amino-acid 5-glutamyltransferase, EC 2.3.2.2
   H2O + R-S-Glutathione <-> H(+) + R-S-Cysteinylglycine + L-glutamate  (intracellular)
   Genes: Tpau_2546

10. R04951, EC 3.4.11.1, 3.4.11.2, 3.4.11.23, 3.4.13.-
   H2O + R-S-Cysteinylglycine <-> S-alkyl-L-cysteine + glycine  (intracellular)
   Genes: Tpau_1398 or Tpau_1518

11. gamma-L-glutamyl-L-cysteine:glycine ligase (ADP-forming), EC 6.3.2.3
   H(+) + glutathione + ADP + phosphate <-> glycine + ATP + L-gamma-glutamyl-L-cysteinate(1-)  (intracellular)

12. 5-oxo-L-proline amidohydrolase (ATP-hydrolysing), EC 3.5.2.9
   2 H2O + ATP + 5-oxo-L-prolinate <-> H(+) + ADP + L-glutamate + phosphate  (intracellular)

13. glutathione:L-amino-acid 5-glutamyltransferase, EC 2.3.2.2
   H(+) + an L-amino acid + glutathione <-> 5-L-glutamyl amino acid + L-cysteinylglycine  (intracellular)
   Genes: Tpau_2546 or MetaCyc_GI2W_2572_MONOMER

14. (5-L-Glutamyl)-L-amino-acid 5-glutamyltransferase (cyclizing), EC 2.3.2.4
   H(+) + an L-amino acid + 5-oxo-L-prolinate <-> 5-L-glutamyl amino acid  (intracellular)

15. gamma-L-glutamyl-L-cysteinyl-glycine:spermidine ligase (ADP-forming), EC 6.3.1.8, 6.3.1.9
   H(+) + glutathionylspermidinium(2+) + ADP + phosphate <-> spermidine(3+) + ATP + glutathione  (intracellular)
   Genes: MetaCyc_GI2W_1591_MONOMER

Subsystem: Glutathione metabolism